A KEGG organism pathway
Organism: Vibrio sabulosilitoris MAO6
Projected from a reference pathway through KEGG orthologs, so not all of it need apply to this organism.
Only part of this genome's gene assignments is listed here.

[Reactions]
  Acetyl-[acyl-carrier protein] + Malonyl-[acyl-carrier protein] => Acetoacetyl-[acp]. Acetyl-[acyl-carrier protein] + Malonyl-[acyl-carrier protein] <=> Acetoacetyl-[acp] + CO2 + Acyl-carrier protein (R04355, EC 2.3.1.179, 2.3.1.41). Catalysed by 3-oxoacyl-[acyl-carrier-protein] synthase I: fabB (MAO6_12630); 3-oxoacyl-[acyl-carrier-protein] synthase II: fabF (MAO6_13180).
  (3R)-3-Hydroxybutanoyl-[acyl-carrier protein] => But-2-enoyl-[acyl-carrier protein]. (3R)-3-Hydroxybutanoyl-[acyl-carrier protein] <=> But-2-enoyl-[acyl-carrier protein] + H2O (R04428, EC 4.2.1.59). Catalysed by 3-hydroxyacyl-[acyl-carrier protein] dehydratase / trans-2-decenoyl-[acyl-carrier protein] isomerase: fabA_1 (MAO6_18700).
  Butyryl-[acp] + Malonyl-[acyl-carrier protein] => 3-Oxohexanoyl-[acp]. Butyryl-[acp] + Malonyl-[acyl-carrier protein] <=> 3-Oxohexanoyl-[acp] + CO2 + Acyl-carrier protein (R04952, EC 2.3.1.179, 2.3.1.41). Catalysed by 3-oxoacyl-[acyl-carrier-protein] synthase I: fabB; 3-oxoacyl-[acyl-carrier-protein] synthase II: fabF.
  (3R)-3-Hydroxyhexanoyl-[acyl-carrier protein] => trans-Hex-2-enoyl-[acp]. (3R)-3-Hydroxyhexanoyl-[acyl-carrier protein] <=> trans-Hex-2-enoyl-[acp] + H2O (R04954, EC 4.2.1.59). Catalysed by 3-hydroxyacyl-[acyl-carrier protein] dehydratase / trans-2-decenoyl-[acyl-carrier protein] isomerase: fabA_1.
  Hexanoyl-[acp] + Malonyl-[acyl-carrier protein] => 3-Oxooctanoyl-[acp]. Hexanoyl-[acp] + Malonyl-[acyl-carrier protein] <=> 3-Oxooctanoyl-[acp] + CO2 + Acyl-carrier protein (R04957, EC 2.3.1.179, 2.3.1.41). Catalysed by 3-oxoacyl-[acyl-carrier-protein] synthase I: fabB; 3-oxoacyl-[acyl-carrier-protein] synthase II: fabF.
  (3R)-3-Hydroxyoctanoyl-[acyl-carrier protein] => trans-Oct-2-enoyl-[acp]. (3R)-3-Hydroxyoctanoyl-[acyl-carrier protein] <=> trans-Oct-2-enoyl-[acp] + H2O (R04537, EC 4.2.1.59). Catalysed by 3-hydroxyacyl-[acyl-carrier protein] dehydratase / trans-2-decenoyl-[acyl-carrier protein] isomerase: fabA_1.
  Octanoyl-[acp] + Malonyl-[acyl-carrier protein] => 3-Oxodecanoyl-[acp]. Octanoyl-[acp] + Malonyl-[acyl-carrier protein] <=> 3-Oxodecanoyl-[acp] + CO2 + Acyl-carrier protein (R04960, EC 2.3.1.179, 2.3.1.41). Catalysed by 3-oxoacyl-[acyl-carrier-protein] synthase I: fabB; 3-oxoacyl-[acyl-carrier-protein] synthase II: fabF.
  (3R)-3-Hydroxydecanoyl-[acyl-carrier protein] => trans-Dec-2-enoyl-[acp]. (3R)-3-Hydroxydecanoyl-[acyl-carrier protein] <=> trans-Dec-2-enoyl-[acp] + H2O (R04535, EC 4.2.1.59). Catalysed by 3-hydroxyacyl-[acyl-carrier protein] dehydratase / trans-2-decenoyl-[acyl-carrier protein] isomerase: fabA_1.
  Decanoyl-[acp] + Malonyl-[acyl-carrier protein] => 3-Oxododecanoyl-[acp]. Decanoyl-[acp] + Malonyl-[acyl-carrier protein] <=> 3-Oxododecanoyl-[acp] + CO2 + Acyl-carrier protein (R04963, EC 2.3.1.179, 2.3.1.41). Catalysed by 3-oxoacyl-[acyl-carrier-protein] synthase I: fabB; 3-oxoacyl-[acyl-carrier-protein] synthase II: fabF.
  (3R)-3-Hydroxydodecanoyl-[acyl-carrier protein] => trans-Dodec-2-enoyl-[acp]. (3R)-3-Hydroxydodecanoyl-[acyl-carrier protein] <=> trans-Dodec-2-enoyl-[acp] + H2O (R04965, EC 4.2.1.59). Catalysed by 3-hydroxyacyl-[acyl-carrier protein] dehydratase / trans-2-decenoyl-[acyl-carrier protein] isomerase: fabA_1.
  Dodecanoyl-[acyl-carrier protein] + Malonyl-[acyl-carrier protein] => 3-Oxotetradecanoyl-[acp]. Dodecanoyl-[acyl-carrier protein] + Malonyl-[acyl-carrier protein] <=> 3-Oxotetradecanoyl-[acp] + CO2 + Acyl-carrier protein (R04726, EC 2.3.1.179, 2.3.1.41). Catalysed by 3-oxoacyl-[acyl-carrier-protein] synthase I: fabB; 3-oxoacyl-[acyl-carrier-protein] synthase II: fabF.
  (3R)-3-Hydroxytetradecanoyl-[acyl-carrier protein] => trans-Tetradec-2-enoyl-[acp]. (3R)-3-Hydroxytetradecanoyl-[acyl-carrier protein] <=> trans-Tetradec-2-enoyl-[acp] + H2O (R04568, EC 4.2.1.59). Catalysed by 3-hydroxyacyl-[acyl-carrier protein] dehydratase / trans-2-decenoyl-[acyl-carrier protein] isomerase: fabA_1.
  Tetradecanoyl-[acp] + Malonyl-[acyl-carrier protein] => 3-Oxohexadecanoyl-[acp]. Tetradecanoyl-[acp] + Malonyl-[acyl-carrier protein] <=> 3-Oxohexadecanoyl-[acp] + CO2 + Acyl-carrier protein (R04968, EC 2.3.1.179, 2.3.1.41). Catalysed by 3-oxoacyl-[acyl-carrier-protein] synthase I: fabB; 3-oxoacyl-[acyl-carrier-protein] synthase II: fabF.
  (3R)-3-Hydroxypalmitoyl-[acyl-carrier protein] => trans-Hexadec-2-enoyl-[acp]. (3R)-3-Hydroxypalmitoyl-[acyl-carrier protein] <=> trans-Hexadec-2-enoyl-[acp] + H2O (R04544, EC 4.2.1.59). Catalysed by 3-hydroxyacyl-[acyl-carrier protein] dehydratase / trans-2-decenoyl-[acyl-carrier protein] isomerase: fabA_1.
  3-Oxopalmitoyl-CoA <=> Tetradecanoyl-CoA + Acetyl-CoA. Tetradecanoyl-CoA + Acetyl-CoA <=> CoA + 3-Oxopalmitoyl-CoA (R03991, EC 2.3.1.16). Catalysed by acetyl-CoA acyltransferase: fadA (MAO6_03710).
  3-Oxotetradecanoyl-CoA <=> Lauroyl-CoA + Acetyl-CoA. Lauroyl-CoA + Acetyl-CoA <=> CoA + 3-Oxotetradecanoyl-CoA (R03858, EC 2.3.1.16). Catalysed by acetyl-CoA acyltransferase: fadA.
  3-Oxododecanoyl-CoA <=> Decanoyl-CoA + Acetyl-CoA. Decanoyl-CoA + Acetyl-CoA <=> CoA + 3-Oxododecanoyl-CoA (R04742, EC 2.3.1.16). Catalysed by acetyl-CoA acyltransferase: fadA.
  3-Oxodecanoyl-CoA <=> Octanoyl-CoA + Acetyl-CoA. Octanoyl-CoA + Acetyl-CoA <=> CoA + 3-Oxodecanoyl-CoA (R03778, EC 2.3.1.16). Catalysed by acetyl-CoA acyltransferase: fadA.
  3-Oxooctanoyl-CoA <=> Hexanoyl-CoA + Acetyl-CoA. Hexanoyl-CoA + Acetyl-CoA <=> CoA + 3-Oxooctanoyl-CoA (R04747, EC 2.3.1.16). Catalysed by acetyl-CoA acyltransferase: fadA.
  3-Oxohexanoyl-CoA <=> Butanoyl-CoA + Acetyl-CoA. Acetyl-CoA + Butanoyl-CoA <=> CoA + 3-Oxohexanoyl-CoA (R01177, EC 2.3.1.16). Catalysed by acetyl-CoA acyltransferase: fadA.
  Acetoacetyl-CoA <=> Acetyl-CoA. 2 Acetyl-CoA <=> CoA + Acetoacetyl-CoA (R00238, EC 2.3.1.16). Catalysed by acetyl-CoA acyltransferase: fadA.
  Acetyl-CoA => Malonyl-CoA. ATP + Acetyl-CoA + HCO3- <=> ADP + Orthophosphate + Malonyl-CoA (R00742, EC 6.4.1.2). Catalysed by acetyl-CoA carboxylase, biotin carboxylase subunit: accC (MAO6_01710); acetyl-CoA carboxylase carboxyl transferase subunit beta: accD (MAO6_12680).
  Hexadecanoyl-[acp] => 3-Oxostearoyl-[acp]. Hexadecanoyl-[acp] + Malonyl-[acyl-carrier protein] <=> 3-Oxostearoyl-[acp] + Acyl-carrier protein + CO2 (R07762, EC 2.3.1.179, 2.3.1.41). Catalysed by 3-oxoacyl-[acyl-carrier-protein] synthase I: fabB; 3-oxoacyl-[acyl-carrier-protein] synthase II: fabF.

The pathway described above: Fatty acid metabolism - Vibrio sabulosilitoris MAO6
KEGG pathway vsb01212
Class: Pathway map
